Organism: Rattus norvegicus
Category: Metabolic
Propagated by homology from PW023877

Reactions among these elements:
1. Dihydroxyacetone phosphate + NADH => Glycerol 3-phosphate + NAD; enzyme: Glycerol-3-phosphate dehydrogenase [NAD(+)], cytoplasmic
2. Meadoyl-CoA + Glycerol 3-phosphate => Coenzyme A + LysoPA(20:3(5Z,8Z,11Z)/0:0); enzyme: Glycerol-3-phosphate acyltransferase (Gpat2)
3. LysoPA(20:3(5Z,8Z,11Z)/0:0) + Tetradecanoyl-CoA  => Coenzyme A + PA(20:3(5Z,8Z,11Z)/14:0); enzyme: 1-Acyl-sn-glycerol-3-phosphate acyltransferase
4. PA(20:3(5Z,8Z,11Z)/14:0) + Water => DG(20:3(5Z,8Z,11Z)/14:0/0:0) + Phosphate; enzyme: Phosphatidate phosphatase
5. DG(20:3(5Z,8Z,11Z)/14:0/0:0) + Osbondoyl-CoA => TG(20:3(5Z,8Z,11Z)/14:0/22:5(4Z,7Z,10Z,13Z,16Z)) + Coenzyme A; enzyme: Diacylglycerol O-acyltransferase

Proteins:
Glycerol-3-phosphate dehydrogenase [NAD(+)], cytoplasmic (Gpd1, Q5I0F4)

Metabolites:
Coenzyme A; DG(20:3(5Z,8Z,11Z)/14:0/0:0); Dihydroxyacetone phosphate; Glycerol 3-phosphate; Hydrogen Ion; LysoPA(20:3(5Z,8Z,11Z)/0:0); Meadoyl-CoA; NAD; NADH; Osbondoyl-CoA; PA(20:3(5Z,8Z,11Z)/14:0); Phosphate; Tetradecanoyl-CoA ; TG(20:3(5Z,8Z,11Z)/14:0/22:5(4Z,7Z,10Z,13Z,16Z)); Water

Summary:
A triglyceride (TG, triacylglycerol, TAG, or triacylglyceride) is an ester derived from glycerol and three fatty acids. Triglycerides are the main constituents of body fat in humans and other animals, as well as vegetable fat. They are also present in the blood to enable the bidirectional transference of adipose fat and blood glucose from the liver, and are a major component of human skin oils. (Wikipedia) De novo biosynthesis of triglycerides is also known as the phosphatidic acid pathway, and it is mainly associated with the liver and adipose tissue. All membrane-localized enzymes are coloured dark green in the image. First, dihydroxyacetone phosphate (or glycerone phosphate) from glycolysis is used by the cytosolic enzyme glycerol-3-phosphate dehydrogenase [NAD(+)] to synthesize sn-glycerol 3-phosphate. Second, the mitochondrial outer membrane enzyme glycerol-3-phosphate acyltransferase esterifies an acyl-group to the sn-1 position of sn-glycerol 3-phosphate to form 1-acyl-sn-glycerol 3-phosphate (lysophosphatidic acid or LPA). The next three steps are localized to the endoplasmic reticulum membrane. The enzyme 1-acyl-sn-glycerol-3-phosphate acyltransferase converts LPA into phosphatidic acid (1,2-diacyl-sn-glycerol 3-phosphate) by esterifying an acyl-group to the sn-2 position of the glycerol backbone. Next, magnesium-dependent phosphatidate phosphatase catalyzes the conversion of phosphatidic acid into diacylglycerol. Last, the enzyme diacylglycerol O-acyltransferase synthesizes triacylglycerol from diacylglycerol and a fatty acyl-CoA.

Pathway: De Novo Triacylglycerol Biosynthesis TG(20:3(5Z,8Z,11Z)/14:0/22:5(4Z,7Z,10Z,13Z,16Z)) (PW173569)